One subsystem of Lcrispatus_draftGEM_v4 (V-Varga/Vaginomics__GEMs_MCMM), a genome-scale metabolic model of an organism or community that the file does not name: 22 reactions and 72 genes.

1. sucrose_glucohydrolase, EC 3.2.1.10, 3.2.1.20, 3.2.1.26, 3.2.1.48
   H2O + Sucrose ⇌ D_Glucose + D_Fructose  (system)
   Genes: LCRIS_00399 or LCRIS_00501 or LCRIS_01512 or LCRIS_01830 or LCRIS_01897 or Lcrispatus_WP_023487727.1 or Lcrispatus_WP_065990111.1 or Lcrispatus_WP_158181715.1 or Lcrispatus_WP_158181740.1
   Note: Included by getKEGGModelForOrganism (without HMMs)

2. maltose_glucohydrolase, EC 3.2.1.20
   H2O + Maltose ⇌ 2 D_Glucose  (system)
   Genes: LCRIS_01830 or LCRIS_01897
   Note: Included by getKEGGModelForOrganism (without HMMs)

3. alpha alpha Trehalose 6 phosphate phosphoglucohydrolase, EC 3.2.1.122, 3.2.1.93
   H2O + alpha alpha Trehalose 6 phosphate ⇌ D_Glucose + D Glucose 6 phosphate  (system)
   Genes: LCRIS_01097 or LCRIS_01713 or Lcrispatus_WP_023487727.1 or Lcrispatus_WP_065990111.1 or Lcrispatus_WP_158182090.1
   Note: Included by getKEGGModelForOrganism (without HMMs)

4. Maltose 6 phosphate 6 phosphoglucohydrolase, EC 3.2.1.122
   H2O + Maltose 6 phosphate ⇌ D_Glucose + D Glucose 6 phosphate  (system)
   Genes: LCRIS_01713 or Lcrispatus_WP_158182090.1
   Note: Included by getKEGGModelForOrganism (without HMMs)

5. Maltose phosphate 1 beta D glucosyltransferase, EC 2.4.1.8
   Orthophosphate + Maltose ⇌ D_Glucose + beta D Glucose 1 phosphate  (system)
   Genes: LCRIS_01895 or Lcrispatus_WP_089143009.1
   Note: Included by getKEGGModelForOrganism (without HMMs)

6. ATP D glucose 6 phosphotransferase, EC 2.7.1.1, 2.7.1.2
   ATP + D_Glucose ⇌ ADP + D Glucose 6 phosphate  (system)
   Genes: Lcrispatus_WP_013086204.1 or Lcrispatus_WP_158181675.1
   Note: Included by getKEGGModelForOrganism (using HMMs)

7. D glucose 6 phosphate aldose ketose isomerase, EC 5.3.1.9
   D Glucose 6 phosphate ⇌ D Fructose 6 phosphate  (system)
   Genes: LCRIS_00755 or Lcrispatus_WP_054832884.1
   Note: Included by getKEGGModelForOrganism (without HMMs)

8. ATP D fructose 6 phosphotransferase, EC 2.7.1.1, 2.7.1.4
   ATP + D_Fructose ⇌ ADP + D Fructose 6 phosphate  (system)
   Genes: LCRIS_00018
   Note: Included by getKEGGModelForOrganism (without HMMs)

9. alpha D glucose 1 6 phosphomutase, EC 5.4.2.2, 5.4.2.5
   D Glucose 1 phosphate ⇌ D Glucose 6 phosphate  (system)
   Genes: LCRIS_00689 or Lcrispatus_WP_068813516.1
   Note: Included by getKEGGModelForOrganism (without HMMs)

10. beta D glucose 1 6 phosphomutase, EC 5.4.2.6
   beta D Glucose 1 phosphate ⇌ D Glucose 6 phosphate  (system)
   Genes: LCRIS_01894 or Lcrispatus_WP_005720051.1
   Note: Included by getKEGGModelForOrganism (without HMMs)

11. Isomaltose 6 alpha D glucanohydrolase, EC 3.2.1.10
   H2O + Isomaltose ⇌ D_Glucose + alpha D Glucose  (system)
   Genes: Lcrispatus_WP_023487727.1 or Lcrispatus_WP_065990111.1
   Note: Included by getKEGGModelForOrganism (using HMMs)

12. sucrose phosphate alpha D glucosyltransferase, EC 2.4.1.7
   Orthophosphate + Sucrose ⇌ D_Fructose + D Glucose 1 phosphate  (system)
   Genes: LCRIS_00503 or LCRIS_01402 or Lcrispatus_WP_158181742.1 or Lcrispatus_WP_158182010.1
   Note: Included by getKEGGModelForOrganism (without HMMs)

13. UTP alpha D glucose 1 phosphate uridylyltransferase, EC 2.7.7.64, 2.7.7.9
   UTP + D Glucose 1 phosphate ⇌ Diphosphate + UDP_glucose  (system)
   Genes: LCRIS_00629 or Lcrispatus_WP_005718590.1
   Note: Included by getKEGGModelForOrganism (without HMMs)

14. protein Npi phospho L histidine sugar phosphotransferase, EC 2.7.1.211
   Sucrose + Protein N pi phospho L histidine → Protein_histidine + Sucrose 6 phosphate  (system)
   Genes: LCRIS_00400 or LCRIS_01510 or LCRIS_01645 or Lcrispatus_WP_005720565.1 or Lcrispatus_WP_013086790.1 or Lcrispatus_WP_158181788.1
   Note: Included by getKEGGModelForOrganism (without HMMs)

15. Sucrose 6 phosphate fructohydrolase, EC 3.2.1.26
   H2O + Sucrose 6 phosphate → D Glucose 6 phosphate + D_Fructose  (system)
   Genes: LCRIS_00399 or LCRIS_00501 or LCRIS_01512 or Lcrispatus_WP_158181715.1 or Lcrispatus_WP_158181740.1
   Note: Included by getKEGGModelForOrganism (without HMMs)

16. 1 4 alpha D Glucan maltohydrolase, EC 3.2.1.1, 3.2.1.133, 3.2.1.2
   Starch ⇌ Maltose + Dextrin  (system)
   Genes: LCRIS_01896 or Lcrispatus_WP_089147060.1
   Note: Included by getKEGGModelForOrganism (without HMMs)

17. protein N pi phosphohistidine maltose 6 phosphotransferase, EC 2.7.1.208
   Maltose + Protein N pi phospho L histidine → Protein_histidine + Maltose 6 phosphate  (system)
   Genes: LCRIS_00606 or LCRIS_00609 or LCRIS_01841 or Lcrispatus_WP_005718553.1 or Lcrispatus_WP_005724271.1 or Lcrispatus_WP_158182012.1
   Note: Included by getKEGGModelForOrganism (without HMMs)

18. maltodextrin_maltohydrolase, EC 3.2.1.1, 3.2.1.133, 3.2.1.2
   H2O + Maltodextrin ⇌ Maltose  (system)
   Genes: LCRIS_01896 or Lcrispatus_WP_089147060.1
   Note: Included by getKEGGModelForOrganism (without HMMs)

19. rxn11965, EC 2.7.1.201
   alpha alpha Trehalose + Protein N pi phospho L histidine → Protein_histidine + alpha alpha Trehalose 6 phosphate  (system)
   Genes: LCRIS_00609 or LCRIS_01841 or Lcrispatus_WP_005718553.1 or Lcrispatus_WP_158182012.1
   Note: Included by getKEGGModelForOrganism (without HMMs)

20. Cyclomaltodextrin dextrin hydrolase decyclizing, EC 3.2.1.54
   H2O + Cyclomaltodextrin ⇌ Maltodextrin  (system)
   Genes: LCRIS_01896 or Lcrispatus_WP_089147060.1
   Note: Included by getKEGGModelForOrganism (without HMMs)

21. protein Npi phospho L histidine cellobiose 6 O phosphotransferase, EC 2.7.1.205
   Cellobiose + Protein N pi phospho L histidine → Protein_histidine + 6 Phospho beta D glucosyl 1 4 D glucose  (system)
   Genes: LCRIS_00489 or LCRIS_00622 or LCRIS_00890 or LCRIS_00891 or LCRIS_00893 or LCRIS_00898 or LCRIS_01427 or LCRIS_01428 or LCRIS_01429 or LCRIS_01563 or LCRIS_01575 or LCRIS_01600 or LCRIS_01956 or Lcrispatus_WP_013087044.1 or Lcrispatus_WP_057726685.1 or Lcrispatus_WP_065990394.1 or Lcrispatus_WP_158181762.1 or Lcrispatus_WP_158182199.1
   Note: Included by getKEGGModelForOrganism (without HMMs)

22. 6 phospho beta D glucosyl 1 4 D glucose 6 phosphoglucohydrolase, EC 3.2.1.86
   H2O + 6 Phospho beta D glucosyl 1 4 D glucose → D_Glucose + D Glucose 6 phosphate  (system)
   Genes: LCRIS_00731 or LCRIS_00888 or LCRIS_00895 or LCRIS_00899 or LCRIS_01564 or LCRIS_01680 or LCRIS_01842 or Lcrispatus_WP_013437704.1 or Lcrispatus_WP_057726474.1 or Lcrispatus_WP_061204627.1 or Lcrispatus_WP_158181836.1
   Note: Included by getKEGGModelForOrganism (without HMMs)

Genes: LCRIS_01830, LCRIS_01897, LCRIS_00629, Lcrispatus_WP_005718590.1, LCRIS_00018, LCRIS_00755, Lcrispatus_WP_054832884.1, LCRIS_00399, LCRIS_00501, LCRIS_01512, Lcrispatus_WP_023487727.1, Lcrispatus_WP_065990111.1, Lcrispatus_WP_158181715.1, Lcrispatus_WP_158181740.1, LCRIS_00503, LCRIS_01402, Lcrispatus_WP_158181742.1, Lcrispatus_WP_158182010.1, LCRIS_00400, LCRIS_01510, LCRIS_01645, Lcrispatus_WP_005720565.1, Lcrispatus_WP_013086790.1, Lcrispatus_WP_158181788.1, LCRIS_01097, LCRIS_01713, Lcrispatus_WP_158182090.1, LCRIS_00731, LCRIS_00888, LCRIS_00895, LCRIS_00899, LCRIS_01564, LCRIS_01680, LCRIS_01842, Lcrispatus_WP_013437704.1, Lcrispatus_WP_057726474.1, Lcrispatus_WP_061204627.1, Lcrispatus_WP_158181836.1, LCRIS_01895, Lcrispatus_WP_089143009.1, LCRIS_01896, Lcrispatus_WP_089147060.1, LCRIS_00609, LCRIS_01841, Lcrispatus_WP_005718553.1, Lcrispatus_WP_158182012.1, LCRIS_00606, Lcrispatus_WP_005724271.1, LCRIS_00689, Lcrispatus_WP_068813516.1, LCRIS_00489, LCRIS_00622, LCRIS_00890, LCRIS_00891, LCRIS_00893, LCRIS_00898, LCRIS_01427, LCRIS_01428, LCRIS_01429, LCRIS_01563, LCRIS_01575, LCRIS_01600, LCRIS_01956, Lcrispatus_WP_013087044.1, Lcrispatus_WP_057726685.1, Lcrispatus_WP_065990394.1, Lcrispatus_WP_158181762.1, Lcrispatus_WP_158182199.1, LCRIS_01894, Lcrispatus_WP_005720051.1, Lcrispatus_WP_013086204.1, Lcrispatus_WP_158181675.1

Subsystem: Starch and sucrose metabolism